One subsystem of GCA_000026225.1 (dienerlab/2026_strain_course), a genome-scale metabolic model of an organism or community that the file does not name: 57 reactions and 8 genes.

- ATP + D-Fructose -> H+ + ADP + D-fructose-6-phosphate in the cytosol. ATP:D-fructose 6-phosphotransferase (EC 2.7.1.1, 2.7.1.2), encoded by CU928158_2_718.
- D-Fructose + ITP -> H+ + IDP + D-fructose-6-phosphate in the cytosol. ITP:D-fructose 6-phosphotransferase (EC 2.7.1.1, 2.7.1.2), encoded by CU928158_2_718.
- Ribose 1-phosphate <-> ribose-5-phosphate in the cytosol. D-Ribose 1,5-phosphomutase (EC 5.4.2.2), encoded by CU928158_2_2005 or CU928158_2_2024 or CU928158_2_2298 or CU928158_2_4241.
- D-Fructose + dATP -> H+ + D-fructose-6-phosphate + dADP in the cytosol. dATP:D-fructose 6-phosphotransferase (EC 2.7.1.1, 2.7.1.2), encoded by CU928158_2_718.
- ATP + D-Mannose -> H+ + ADP + D-mannose-6-phosphate in the cytosol. ATP:D-mannose 6-phosphotransferase (EC 2.7.1.1, 2.7.1.2), encoded by CU928158_2_718.
- ITP + D-Mannose -> H+ + IDP + D-mannose-6-phosphate in the cytosol. ITP:D-mannose 6-phosphotransferase (EC 2.7.1.1, 2.7.1.2), encoded by CU928158_2_718.
- dATP + D-Mannose -> H+ + D-mannose-6-phosphate + dADP in the cytosol. dATP:D-mannose 6-phosphotransferase (EC 2.7.1.1, 2.7.1.2), encoded by CU928158_2_718.
- beta-D-Glucose + ATP -> H+ + ADP + beta-D-Glucose 6-phosphate in the cytosol. ATP:beta-D-glucose 6-phosphotransferase (EC 2.7.1.1, 2.7.1.2), encoded by CU928158_2_718.
- Glucose-1-phosphate <-> beta-D-Glucose 6-phosphate in the cytosol. alpha-D-glucose 1,6-phosphomutase (EC 5.4.2.2), encoded by CU928158_2_2005 or CU928158_2_2024 or CU928158_2_2298.
- ATP + GLUM -> H+ + ADP + D-Glucosamine phosphate in the cytosol. ATP:D-glucosamine 6-phosphotransferase (EC 2.7.1.1, 2.7.1.2), encoded by CU928158_2_718.
- ITP + GLUM -> H+ + IDP + D-Glucosamine phosphate in the cytosol. ITP:D-glucosamine 6-phosphotransferase (EC 2.7.1.1, 2.7.1.2), encoded by CU928158_2_718.
- dATP + GLUM -> H+ + D-Glucosamine phosphate + dADP in the cytosol. dATP:D-glucosamine 6-phosphotransferase (EC 2.7.1.1, 2.7.1.2), encoded by CU928158_2_718.
- ATP + D-Hexose -> ADP + D-Hexose 6-phosphate in the cytosol. ATP:D-hexose 6-phosphotransferase (EC 2.7.1.1, 2.7.1.2), encoded by CU928158_2_718.
- ITP + D-Hexose -> IDP + D-Hexose 6-phosphate in the cytosol. ITP:D-hexose 6-phosphotransferase (EC 2.7.1.1, 2.7.1.2), encoded by CU928158_2_718.
- dATP + D-Hexose -> dADP + D-Hexose 6-phosphate in the cytosol. dATP:D-hexose 6-phosphotransferase (EC 2.7.1.1, 2.7.1.2), encoded by CU928158_2_718.
- ATP + Sorbitol -> H+ + ADP + Sorbitol 6-phosphate in the cytosol. ATP:D-hexose 6-phosphotransferase (EC 2.7.1.1, 2.7.1.2), encoded by CU928158_2_718.
- ITP + Sorbitol -> H+ + IDP + Sorbitol 6-phosphate in the cytosol. ITP:D-hexose 6-phosphotransferase (EC 2.7.1.1, 2.7.1.2), encoded by CU928158_2_718.
- dATP + Sorbitol -> H+ + dADP + Sorbitol 6-phosphate in the cytosol. dATP:D-hexose 6-phosphotransferase (EC 2.7.1.1, 2.7.1.2), encoded by CU928158_2_718.
- alpha-D-Hexose 1-phosphate <-> alpha-D-Hexose 6-phosphate in the cytosol. alpha-D-Hexose 1-phosphate 1,6-phosphomutase (EC 5.4.2.2), encoded by CU928158_2_2005 or CU928158_2_2024 or CU928158_2_2298.
- H2O + Starch -> D-Glucose + Amylose in the cytosol. Dextrin 6-alpha-D-glucanohydrolase (EC 3.2.1.33, 2.4.1.25), encoded by CU928158_2_3215.
- D-Glucose + ATP -> H+ + ADP + D-glucose-6-phosphate in the cytosol. ATP:D-glucose 6-phosphotransferase (EC 2.7.1.1, 2.7.1.2), encoded by CU928158_2_718.
- Glucose-1-phosphate <-> D-glucose-6-phosphate in the cytosol. alpha-D-Glucose 1-phosphate 1,6-phosphomutase (EC 5.4.2.2), encoded by CU928158_2_2005 or CU928158_2_2024 or CU928158_2_2298.
- D-Glucose + ITP -> H+ + D-glucose-6-phosphate + IDP in the cytosol. ITP:D-glucose 6-phosphotransferase (EC 2.7.1.1, 2.7.1.2), encoded by CU928158_2_718.
- D-Glucose + dATP -> H+ + D-glucose-6-phosphate + dADP in the cytosol. dATP:D-glucose 6-phosphotransferase (EC 2.7.1.1, 2.7.1.2), encoded by CU928158_2_718.
- Maltose + Amylotriose <-> D-Glucose + Maltotetraose in the cytosol. Amylomaltase (maltotriose) (EC 2.4.1.25), encoded by CU928158_2_3215.
- Maltose + Maltotetraose <-> D-Glucose + Maltopentaose in the cytosol. Amylomaltase (maltotetraose) (EC 2.4.1.25), encoded by CU928158_2_3215.
- Maltose + Maltopentaose <-> D-Glucose + Maltohexaose in the cytosol. Amylomaltase (maltopentaose) (EC 2.4.1.25), encoded by CU928158_2_3215.
- Maltose + Maltohexaose <-> D-Glucose + Maltoheptaose in the cytosol. Amylomaltase (maltohexaose) (EC 2.4.1.25), encoded by CU928158_2_3215.
- Phosphate + Starch -> Glucose-1-phosphate + Amylose in the cytosol. 1,4-alpha-D-Glucan:orthophosphate alpha-D-glucosyltransferase (EC 2.4.1.1), encoded by CU928158_2_3216 or CU928158_2_3235.
- Phosphate + branching glycogen <-> Glucose-1-phosphate + glycogen(n-1)branch in the cytosol. glycogen phosphorylase (EC 2.4.1.1), encoded by CU928158_2_3216 or CU928158_2_3235.
- beta-D-Glucose + ITP -> H+ + IDP + beta-D-Glucose 6-phosphate in the cytosol. ITP:D-glucose 6-phosphotransferase (EC 2.7.1.1, 2.7.1.2), encoded by CU928158_2_718.
- ATP + D-Fructose -> H+ + ADP + 6-O-phosphonato-beta-D-fructofuranose in the cytosol. ATP:D-fructose 6-phosphotransferase (EC 2.7.1.1, 2.7.1.2), encoded by CU928158_2_718.
- D-Fructose + ITP -> H+ + IDP + 6-O-phosphonato-beta-D-fructofuranose in the cytosol. ITP:D-fructose 6-phosphotransferase (EC 2.7.1.1, 2.7.1.2), encoded by CU928158_2_718.
- Ribose 1-phosphate <-> alpha-D-Ribose 5-phosphate in the cytosol. D-Ribose 1,5-phosphomutase (EC 5.4.2.2), encoded by CU928158_2_2005 or CU928158_2_2024 or CU928158_2_2298 or CU928158_2_4241.
- beta-D-Glucose + dATP -> H+ + dADP + beta-D-Glucose 6-phosphate in the cytosol. dATP:D-glucose 6-phosphotransferase (EC 2.7.1.1, 2.7.1.2), encoded by CU928158_2_718.
- D-Fructose + dATP -> H+ + dADP + 6-O-phosphonato-beta-D-fructofuranose in the cytosol. dATP:D-fructose 6-phosphotransferase (EC 2.7.1.1, 2.7.1.2), encoded by CU928158_2_718.
- ATP + ALPHA-D-MANNOSE -> H+ + ADP + D-mannose-6-phosphate in the cytosol. ATP:D-mannose 6-phosphotransferase (EC 2.7.1.1, 2.7.1.2), encoded by CU928158_2_718.
- ATP + beta-D-Mannose -> H+ + ADP + D-mannose-6-phosphate in the cytosol. ATP:D-mannose 6-phosphotransferase (EC 2.7.1.1, 2.7.1.2), encoded by CU928158_2_718.
- ITP + ALPHA-D-MANNOSE -> H+ + IDP + D-mannose-6-phosphate in the cytosol. ITP:D-mannose 6-phosphotransferase (EC 2.7.1.1, 2.7.1.2), encoded by CU928158_2_718.
- ITP + beta-D-Mannose -> H+ + IDP + D-mannose-6-phosphate in the cytosol. ITP:D-mannose 6-phosphotransferase (EC 2.7.1.1, 2.7.1.2), encoded by CU928158_2_718.
- dATP + ALPHA-D-MANNOSE -> H+ + D-mannose-6-phosphate + dADP in the cytosol. dATP:D-mannose 6-phosphotransferase (EC 2.7.1.1, 2.7.1.2), encoded by CU928158_2_718.
- dATP + beta-D-Mannose -> H+ + D-mannose-6-phosphate + dADP in the cytosol. dATP:D-mannose 6-phosphotransferase (EC 2.7.1.1, 2.7.1.2), encoded by CU928158_2_718.
- ATP + beta-D-Glucosamine -> H+ + ADP + D-Glucosamine phosphate in the cytosol. ATP:D-glucosamine 6-phosphotransferase (EC 2.7.1.1, 2.7.1.2), encoded by CU928158_2_718.
- ITP + beta-D-Glucosamine -> H+ + IDP + D-Glucosamine phosphate in the cytosol. ITP:D-glucosamine 6-phosphotransferase (EC 2.7.1.1, 2.7.1.2), encoded by CU928158_2_718.
- dATP + beta-D-Glucosamine -> H+ + D-Glucosamine phosphate + dADP in the cytosol. dATP:D-glucosamine 6-phosphotransferase (EC 2.7.1.1, 2.7.1.2), encoded by CU928158_2_718.
- ATP + FRUCTOSE -> H+ + ADP + 6-O-phosphonato-beta-D-fructofuranose in the cytosol. ATP:D-fructose 6-phosphotransferase (EC 2.7.1.1, 2.7.1.2), encoded by CU928158_2_718.
- H2O + Dextrin -> Amylose + ALPHA-D-GLUCOSE in the cytosol. R06158 (EC 3.2.1.33, 2.4.1.25), encoded by CU928158_2_3215.
- ITP + ALPHA-D-GLUCOSE -> H+ + IDP + 6-O-phosphonato-alpha-D-glucopyranose in the cytosol. ITP:D-glucose 6-phosphotransferase (EC 2.7.1.1, 2.7.1.2), encoded by CU928158_2_718.
- dATP + ALPHA-D-GLUCOSE -> H+ + dADP + 6-O-phosphonato-alpha-D-glucopyranose in the cytosol. dATP:D-glucose 6-phosphotransferase (EC 2.7.1.1, 2.7.1.2), encoded by CU928158_2_718.
- ATP + ALPHA-D-GLUCOSE -> H+ + ADP + 6-O-phosphonato-alpha-D-glucopyranose in the cytosol. ATP:alpha-D-glucose 6-phosphotransferase (EC 2.7.1.1, 2.7.1.2), encoded by CU928158_2_718.
- Phosphate + Dextrin -> Glucose-1-phosphate + Amylose in the cytosol. R06185 (EC 2.4.1.1), encoded by CU928158_2_3216 or CU928158_2_3235.
- 26 H2O + starch (n=27, 3xalpha1-6, 23xalpha1-4)-e0 -> 27 D-Glucose in the extracellular space. gamma-amylase (exo, acting on n=27 starch) (EC 3.2.1.3), no gene assigned.
- Maltotridecaose-e0 + 12 H2O -> 13 D-Glucose in the extracellular space. gamma-amylase (exo, acting on maltotridecaose) (EC 3.2.1.3), no gene assigned.
- 10 H2O + Maltoundecaose-e0 -> 11 D-Glucose in the extracellular space. gamma-amylase (exo, acting on Maltoundecaose) (EC 3.2.1.3), no gene assigned.
- 7 H2O + Maltooctaose-e0 -> 8 D-Glucose in the extracellular space. gamma-amylase (exo, acting on Maltooctaose) (EC 3.2.1.3), no gene assigned.
- 5 H2O + Maltohexaose-e0 -> 6 D-Glucose in the extracellular space. gamma-amylase (exo, acting on Maltohexaose) (EC 3.2.1.3), no gene assigned.
- 18 H2O + starch (n=19, 3xalpha1-6, 15xalpha1-4)-e0 -> 19 D-Glucose in the extracellular space. gamma-amylase (exo, acting on n=19 starch) (EC 3.2.1.3), no gene assigned.

Genes: CU928158_2_718, CU928158_2_2005, CU928158_2_2024, CU928158_2_2298, CU928158_2_4241, CU928158_2_3215, CU928158_2_3216, CU928158_2_3235

Subsystem: glycogen degradation II